One subsystem of AcholeplasmataceaeBacterium.mdl (vicru93/Community-scale-metabolic-modelling-in-AD), a genome-scale metabolic model of an organism or community that the file does not name: 7 reactions and 1 gene.
The model file names no subsystems; reactions are grouped by the subsystem or pathway that their identifiers have in BiGG, VMH, KEGG or MetaCyc, so a group may be only a fragment of its pathway.

reaction | equation | compartment | EC | gene rule | PMID
Hexanoyl-CoA:acetyl-CoA C-acyltransferase | CoA + 3-Oxooctanoyl-CoA -> Acetyl-CoA + Hexanoyl-CoA | cytosol | 2.3.1.16 | REF_Acholeplasmataceae_bacterium_RAST.CDS.698 | -
butanoyl-CoA:acetyl-CoA C-butanoyltransferase | Acetyl-CoA + Butyryl-CoA <-> CoA + 3-Oxohexanoyl-CoA | cytosol | 2.3.1.9, 2.3.1.16 | REF_Acholeplasmataceae_bacterium_RAST.CDS.698 or REF_Acholeplasmataceae_bacterium_RAST.CDS.698 | -
Octanoyl-CoA:acetyl-CoA C-acyltransferase | CoA + 3-Oxodecanoyl-CoA -> Acetyl-CoA + Octanoyl-CoA | cytosol | 2.3.1.16 | REF_Acholeplasmataceae_bacterium_RAST.CDS.698 | -
myristoyl-CoA:acetylCoA C-myristoyltransferase | CoA + 3-Oxopalmitoyl-CoA -> Acetyl-CoA + Myristoyl-CoA | cytosol | 2.3.1.155, 2.3.1.16 | REF_Acholeplasmataceae_bacterium_RAST.CDS.698 | -
Decanoyl-CoA:acetyl-CoA C-acyltransferase | CoA + 3-Oxododecanoyl-CoA -> Acetyl-CoA + Decanoyl-CoA | cytosol | 2.3.1.16 | REF_Acholeplasmataceae_bacterium_RAST.CDS.698 | -
Lauroyl-CoA:acetyl-CoA C-acyltransferase | CoA + 3-Oxotetradecanoyl-CoA -> Acetyl-CoA + Lauroyl-CoA | cytosol | 2.3.1.16 | REF_Acholeplasmataceae_bacterium_RAST.CDS.698 | -
fatty-acyl-CoA synthase (n-C18:0CoA) | 2 NADPH + 3 H+ + Malonyl-CoA + Palmitoyl-CoA -> H2O + 2 NADP + CoA + CO2 + strcoa | cytosol | - | - | -

Subsystem: Fatty acid elongation